Cardiolipin Biosynthesis CL(8:0/10:0/i-12:0/a-15:0) (SMP0228353)

Organism: Homo sapiens
Category: Metabolite Pathway / Metabolic

Description:
Cardiolipin (CL) is an important component of the inner mitochondrial membrane where it constitutes about 20% of the total lipid composition. It is essential for the optimal function of numerous enzymes that are involved in mitochondrial energy metabolism (Wikipedia). Cardiolipin biosynthesis occurs mainly in the mitochondria, but there also exists an alternative synthesis route for CDP-diacylglycerol that takes place in the endoplasmic reticulum. This second route may supplement this pathway. All membrane-localized enzymes are coloured dark green in the image. First, dihydroxyacetone phosphate (or glycerone phosphate) from glycolysis is used by the cytosolic enzyme glycerol-3-phosphate dehydrogenase [NAD(+)] to synthesize sn-glycerol 3-phosphate. Second, the mitochondrial outer membrane enzyme glycerol-3-phosphate acyltransferase esterifies an acyl-group to the sn-1 position of sn-glycerol 3-phosphate to form 1-acyl-sn-glycerol 3-phosphate (lysophosphatidic acid or LPA). Third, the enzyme 1-acyl-sn-glycerol-3-phosphate acyltransferase converts LPA into phosphatidic acid (PA or 1,2-diacyl-sn-glycerol 3-phosphate) by esterifying an acyl-group to the sn-2 position of the glycerol backbone. PA is then transferred to the inner mitochondrial membrane to continue cardiolipin synthesis. Fourth, magnesium-dependent phosphatidate cytidylyltransferase catalyzes the conversion of PA into CDP-diacylglycerol. Fifth, CDP-diacylglycerol--glycerol-3-phosphate 3-phosphatidyltransferase synthesizes phosphatidylglycerophosphate (PGP). Sixth, phosphatidylglycerophosphatase and protein-tyrosine phosphatase dephosphorylates PGP to form phosphatidylglycerol (PG). Last, cardiolipin synthase catalyzes the synthesis of cardiolipin by transferring a phosphatidyl group from a second CDP-diacylglycerol to PG. It requires a divalent metal cation cofactor.

Proteins:
Glycerol-3-phosphate dehydrogenase [NAD(+)], cytoplasmic (GPD1, P21695); 1-Acyl-sn-glycerol-3-phosphate acyltransferase epsilon (AGPAT5, Q9NUQ2); Phosphatidate cytidylyltransferase 2 (CDS2, O95674); CDP-diacylglycerol--glycerol-3-phosphate 3-phosphatidyltransferase, mitochondrial (PGS1, Q32NB8); Phosphatidylglycerophosphatase and protein-tyrosine phosphatase 1 (PTPMT1, Q8WUK0); Cardiolipin synthase (CRLS1, Q9UJA2); Glycerol-3-phosphate acyltransferase

Genes in the diagram:
GPAM

Metabolites:
CDP-DG(i-12:0/a-15:0); Coenzyme A; Cytidine monophosphate; Cytidine triphosphate; Decanoyl-CoA; Dihydroxyacetone phosphate; Glycerol 3-phosphate; Hydrogen Ion; LysoPA(8:0/0:0); NAD; NADH; Octanoyl-CoA; PA(8:0/10:0); PG(16:0/16:0); Phosphate; Pyrophosphate; Water

Reactions among these elements:
1. Dihydroxyacetone phosphate + NADH => Glycerol 3-phosphate + NAD; catalyst: Glycerol-3-phosphate dehydrogenase [NAD(+)], cytoplasmic (GPD1)
2. Octanoyl-CoA + Glycerol 3-phosphate => Coenzyme A + LysoPA(8:0/0:0); catalyst: Glycerol-3-phosphate acyltransferase (GPAM)

References:
PMID 16678169, PMID 21173190, PMID 22409430, PMID 16460752, PMID 24549054, PMID 7772607, PMID 14702039, PMID 17974005